M_tuberculosis_iNJ661m (ankueken/network_reduction_by_balanced_complexes): Glycerophospholipid metabolism
Organism: an organism or community that the file does not name
30 reactions.
The model file names no subsystems; reactions are grouped by the subsystem or pathway that their identifiers have in BiGG, VMH, KEGG or MetaCyc, so a group may be only a fragment of its pathway.

reaction | equation | compartment | EC | gene rule | PMID
2-acyl-glycerophospho-ethanolamine acyltransferase (n-C18:0) | 2-Acyl-sn-glycero-3-phosphoethanolamine (n-C18:0) + ATP C10H12N5O13P3 + Octadecanoate (n-C18:0) => AMP C10H12N5O7P + Phosphatidylethanolamine (dioctadecanoyl, n-C18:0) + Diphosphate | cytosol | 2.3.1.40 | - | -
Glycolipid 16-alpha-D-mannosyltransferase | Acyl phosphatidylinositol mannoside (tuberculosis) + GDP-D-mannose => Acyl phosphatidylinositol mannoside di-mannose (tuberculosis) + GDP C10H12N5O11P2 + H+ | cytosol | - | - | -
Lysophospholipase L2 (2-acylglycerophosphoethanolamine, n-C16:0) | 2-Acyl-sn-glycero-3-phosphoethanolamine (n-C16:0) + H2O => Sn-Glycero-3-phosphoethanolamine + H+ + Hexadecanoate (n-C16:0) | cytosol | 3.1.1.5 | - | -
Glycerophosphodiester phosphodiesterase (Glycerophosphoethanolamine) | Sn-Glycero-3-phosphoethanolamine + H2O => Ethanolamine + Glycerol 3-phosphate + H+ | cytosol | 3.1.4.2, 3.1.4.46 | - | -
Glycerol-3-phosphate acyltransferase (C16:0) | Glycerol 3-phosphate + Palmitoyl-ACP (n-C16:0ACP) => 1-hexadecanoyl-sn-glycerol 3-phosphate + ACP | cytosol | 2.3.1.15 | - | -
1-hexadecanoyl-sn-glycerol 3-phosphate O-acyltransferase (n-C16:0) | 1-hexadecanoyl-sn-glycerol 3-phosphate + Palmitoyl-ACP (n-C16:0ACP) => ACP + 1,2-dihexadecanoyl-sn-glycerol 3-phosphate | cytosol | 2.3.1.51 | - | -
CDP-diacylglycerol synthetase (n-C16:0) | CTP C9H12N3O14P3 + H+ + 1,2-dihexadecanoyl-sn-glycerol 3-phosphate => CDP-1,2-dihexadecanoylglycerol + Diphosphate | cytosol | 2.7.7.41 | - | -
CDP-Diacylglycerol pyrophostatase (n-C16:0) | CDP-1,2-dihexadecanoylglycerol + H2O => CMP C9H12N3O8P + 2 H+ + 1,2-dihexadecanoyl-sn-glycerol 3-phosphate | cytosol | 3.6.1.26 | - | -
Phosphatidate phosphatase (n-C16:0) | H2O + 1,2-dihexadecanoyl-sn-glycerol 3-phosphate => 1,2-Diacyl-sn-glycerol (dihexadecanoyl, n-C16:0) + Phosphate | cytosol | 3.1.3.4 | - | -
Diacylglycerol kinase (n-C16:0) | 1,2-Diacyl-sn-glycerol (dihexadecanoyl, n-C16:0) + ATP C10H12N5O13P3 => ADP C10H12N5O10P2 + H+ + 1,2-dihexadecanoyl-sn-glycerol 3-phosphate | cytosol | 2.7.1.107 | - | -
CDPPT160 | CDP-1,2-dihexadecanoylglycerol + Myo-Inositol => CMP C9H12N3O8P + H+ + Phosphatidyl 1D myo inositol | cytosol | - | - | -
Phosphatidylglycerol synthase (n-C16:0) | CDP-1,2-dihexadecanoylglycerol + Glycerol 3-phosphate => CMP C9H12N3O8P + H+ + Phosphatidylglycerophosphate (dihexadecanoyl, n-C16:0) | cytosol | 2.7.8.5 | - | -
Phosphatidylglycerol phosphate phosphatase (n-C16:0) | H2O + Phosphatidylglycerophosphate (dihexadecanoyl, n-C16:0) => Phosphatidylglycerol (dihexadecanoyl, n-C16:0) + Phosphate | cytosol | 3.1.3.27 | - | -
Phosphatidylserine syntase (n-C16:0) | CDP-1,2-dihexadecanoylglycerol + L-Serine => CMP C9H12N3O8P + H+ + Phosphatidylserine (dihexadecanoyl, n-C16:0) | cytosol | 2.7.8.8 | - | -
Phosphatidylserine decarboxylase (n-C16:0) | H+ + Phosphatidylserine (dihexadecanoyl, n-C16:0) => CO2 + Phosphatidylethanolamine (dihexadecanoyl, n-C16:0) | cytosol | 4.1.1.65 | - | -
AGPAT160190 | 1-hexadecanoyl-sn-glycerol 3-phosphate + 10methyl stearyoyl-ACP => ACP + 1,2-sn-glycerol 3-phosphate | cytosol | - | - | -
CDP-diacylglycerol synthetase (C16:0, C19:0) | CTP C9H12N3O14P3 + H+ + 1,2-sn-glycerol 3-phosphate => Cdp diacylglycerol (C16:0, C19:0) + Diphosphate | cytosol | - | - | -
CDP-Diacylglycerol pyrophostatase (C16:0, C19:0) | Cdp diacylglycerol (C16:0, C19:0) + H2O => CMP C9H12N3O8P + 2 H+ + 1,2-sn-glycerol 3-phosphate | cytosol | - | - | -
CDP diacylglycerol inositon 3-phosphatidyltransferase | Cdp diacylglycerol (C16:0, C19:0) + Myo-Inositol => CMP C9H12N3O8P + H+ + Phosphatidyl 1D myo inositol (C16:0, C19:0) | cytosol | - | - | -
Phosphatidylglycerol synthase (C16:0,C19:0) | Cdp diacylglycerol (C16:0, C19:0) + Glycerol 3-phosphate => CMP C9H12N3O8P + H+ + Phosphatidylglycerophosphate (hexadecanoyl, tuberculostearoyl, C16:0, C19:0) | cytosol | - | - | -
G3PAT190 | Glycerol 3-phosphate + 10methyl stearyoyl-ACP => 1-Acyl-sn-glycerol 3-phosphate (branched C19:0) + ACP | cytosol | - | - | -
AGPAT190 | 1-Acyl-sn-glycerol 3-phosphate (branched C19:0) + 10methyl stearyoyl-ACP => ACP + 1,2-sn-glycerol 3-phosphate | cytosol | - | - | -
DASYN190190 | CTP C9H12N3O14P3 + H+ + 1,2-sn-glycerol 3-phosphate => Cdp diacylglycerol (C19:0, C19:0) + Diphosphate | cytosol | - | - | -
CDAPPA190 | Cdp diacylglycerol (C19:0, C19:0) + H2O => CMP C9H12N3O8P + 2 H+ + 1,2-sn-glycerol 3-phosphate | cytosol | - | - | -
PGSA190 | Cdp diacylglycerol (C19:0, C19:0) + Glycerol 3-phosphate => CMP C9H12N3O8P + H+ + Phosphatidylglycerophosphate (dituberculostearoyl, C19:0) | cytosol | - | - | -
Glycerol-3-phosphate dehydrogenase (NAD) | Glycerol 3-phosphate + NAD+ => Dihydroxyacetone phosphate + H+ + NADH | cytosol | 1.1.1.8, 1.1.1.94 | - | -
Glycerol-3-phosphate dehydrogenase (NAD) | Dihydroxyacetone phosphate + H+ + NADH => Glycerol 3-phosphate + NAD+ | cytosol | 1.1.1.8, 1.1.1.94 | - | -
2-acyl-glycerophospho-ethanolamine acyltransferase (n-C16:0) | 2-Acyl-sn-glycero-3-phosphoethanolamine (n-C16:0) + ATP C10H12N5O13P3 + Hexadecanoate (n-C16:0) => AMP C10H12N5O7P + Phosphatidylethanolamine (dihexadecanoyl, n-C16:0) + Diphosphate | cytosol | 2.3.1.40 | - | -
CLPNS160190 | 2 Phosphatidylglycerol (hexadecanoyl, methylstearoyl) => Cardiolipin (dihexadecanoyl, dimethylstearoyl) + Glycerol | cytosol | - | - | -
CLPNS160190 | Cardiolipin (dihexadecanoyl, dimethylstearoyl) + Glycerol => 2 Phosphatidylglycerol (hexadecanoyl, methylstearoyl) | cytosol | - | - | -